One subsystem of Model Exported from COBRA Toolbox (emilpaulitz/PCM), a genome-scale metabolic model of an organism or community that the file does not name: 10 reactions and 17 genes.

1. 2-phospho-D-glycerate hydro-lyase (phosphoenolpyruvate-forming), EC 4.2.1.11
   2-Phosphoglycerate <=> H2O, water + Phosphoenolpyruvate  (chloroplast)
   Genes: ATBay_0_1G66680

2. D-Fructose-1,6-bisphosphate 1-phosphohydrolase, EC 3.1.3.11
   H2O, water + Fructose 1,6-bisphosphate => Orthophosphate + 2 H+, proton + D-Fructose 6-phosphate  (chloroplast)
   Genes: ATBay_0_3G49910

3. ATP:D-fructose-6-phosphate 1-phosphotransferase, EC 2.7.1.11
   Adenosine 5-triphosphate + H+, proton + D-Fructose 6-phosphate => Adenosine 5-diphosphate + Fructose 1,6-bisphosphate  (chloroplast)
   Genes: ATBay_0_2G22310 or ATBay_0_5G60220

4. ATP:3-phospho-D-glycerate 1-phosphotransferase, EC 2.7.2.3
   Adenosine 5-triphosphate + 3-Phosphoglycerate <=> Adenosine 5-diphosphate + 3-Phospho-D-glyceroyl phosphate  (chloroplast)
   Genes: ATBay_0_1G51670 or ATBay_0_3G21650

5. Pyr kinase, EC 2.7.1.40
   Adenosine 5-diphosphate + Phosphoenolpyruvate + H+, proton => Adenosine 5-triphosphate + Pyruvate  (chloroplast)
   Genes: (ATBay_0_1G39170 and ATBay_0_3G32240) or (ATBay_0_3G32240 and ATBay_0_5G51600)

6. ATP:pyruvate,water phosphotransferase, EC 2.7.9.2
   H2O, water + Adenosine 5-triphosphate + Pyruvate => Orthophosphate + Adenosine 5-monophosphate + Phosphoenolpyruvate + 2 H+, proton  (chloroplast)
   Note: Evidence and GPR from Uniprot or BRENDA

7. D-glyceraldehyde-3-phosphate:NAD+ oxidoreductase (phosphorylating), EC 1.2.1.12, 1.2.1.59
   NAD+ + Orthophosphate + Glyceraldehyde 3-phosphate <=> NADH + H+, proton + 3-Phospho-D-glyceroyl phosphate  (chloroplast)
   Genes: ATBay_0_1G25230 or ATBay_0_1G71840

8. D-fructose-1,6-bisphosphate D-glyceraldehyde-3-phosphate-lyase (glycerone-phosphate-forming), EC 4.1.2.13
   Fructose 1,6-bisphosphate <=> 4 H+, proton + glycerone phosphate + Glyceraldehyde 3-phosphate  (chloroplast)
   Genes: ATBay_0_2G10100 or ATBay_0_2G21300 or ATBay_0_4G45940

9. D-glyceraldehyde-3-phosphate aldose-ketose-isomerase, EC 5.3.1.1
   Glyceraldehyde 3-phosphate <=> glycerone phosphate  (chloroplast)
   Genes: ATBay_0_2G21140

10. D-phosphoglycerate 2,3-phosphomutase, EC 5.4.2.11, 5.4.2.12
   2-Phosphoglycerate <=> 3-Phosphoglycerate  (chloroplast)
   Genes: ATBay_0_1G30770 or ATBay_0_1G70410

Subsystem: MetaCyc:glycolysis II (from fructose 6-phosphate)